2104.464 (emmamglass/PATHGENN): Propanoate metabolism
Organism: Mycoplasmoides pneumoniae
3 reactions and 3 genes.
The model file names no subsystems; reactions are grouped by the subsystem or pathway that their identifiers have in BiGG, VMH, KEGG or MetaCyc, so a group may be only a fragment of its pathway.
The model names genes by KEGG entries, such as mpn:MPN674. These are probably homologs, not this organism's own genes.

1. 2-Hydroxybutyrate:NAD+ oxidoreductase, EC 1.1.1.27
   2-Hydroxybutyrate + NAD ⇌ 2-Oxobutyrate + NADH + H+  (cytosol)
   Genes: mpn:MPN674

2. ATP:propanoate phosphotransferase, EC 2.7.2.1, 2.7.2.15
   Propionate + ATP ⇌ Propionyl phosphate + ADP  (cytosol)
   Genes: mpn:MPN533

3. PTAALT-RXN, EC 2.3.1.-, 2.3.1.222, 2.3.1.8
   Propionyl-CoA + Phosphate ⇌ CoA + Propionyl phosphate  (cytosol)
   Genes: mpj:MPNE_0501